One subsystem of AGORA2 Escherichia coli 2733950, a genome-scale metabolic model of Escherichia coli 2733950, version 2.01: 17 reactions and 31 genes.

1. 2-Hydroxybutyrate:NAD+ Oxidoreductase, EC 1.1.1.27
   2-Hydroxybutyrate + NAD+ <=> 2-Oxobutanoate + H+ + NADH  (cytosol)
   Genes: EC2733950_RS21260

2. 2-Oxobutanoate formate lyase, EC 2.3.1.54
   2-Oxobutanoate + CoA => Formate + Propanoyl-CoA  (cytosol)
   Genes: (EC2733950_RS18955 or EC2733950_RS06300 or EC2733950_RS23210) or EC2733950_RS18955

3. 2-Methylcitrate Synthase, EC 2.3.3.5
   H2O + Oxaloacetate + Propanoyl-CoA => 2-methylcitrate(3-) + CoA + H+  (cytosol)
   Genes: (WP_001285928.1 or EC2733950_RS03515) or EC2733950_RS23480

4. 2-methylcitrate dehydratase, EC 4.2.1.79
   2-methylcitrate(3-) => (Z)-but-2-ene-1,2,3-tricarboxylate + H2O  (cytosol)
   Genes: WP_001505720.1 or EC2733950_RS03520

5. 2-methylisocitrate dehydratase, EC 4.2.1.99
   (Z)-but-2-ene-1,2,3-tricarboxylate + H2O => (2S,3R)-3-hydroxybutane-1,2,3-tricarboxylate  (cytosol)

6. methylisocitrate lyase, EC 4.1.3.30
   (2S,3R)-3-hydroxybutane-1,2,3-tricarboxylate <=> Pyruvate + Succinate  (cytosol)
   Genes: EC2733950_RS03510 or WP_000052168.1

7. Malonyl CoA pyruvate carboxytransferase
   Malonyl-CoA + Pyruvate <=> Acetyl-CoA + Oxaloacetate  (cytosol)
   Genes: EC2733950_RS24880

8. S 2 Methyl 3 oxopropanoyl CoA pyruvate carboxyltransferase
   (S)-methylmalonyl-CoA(5-) + Pyruvate <=> Oxaloacetate + Propanoyl-CoA  (cytosol)
   Genes: EC2733950_RS24880

9. Propanoyl-CoA:acetyl-CoA C-acyltransferase
   choloyl-CoA(4-) + Propanoyl-CoA <=> 3alpha,7alpha,12alpha-trihydroxy-24-oxo-5beta-cholestan-26-oyl-CoA(4-) + CoA  (cytosol)
   Genes: EC2733950_RS03570 or WP_024169938.1

10. Phosphate acetyltransferase, EC 2.3.1.8
   phosphate + Propanoyl-CoA => CoA + Propanoyl phosphate  (cytosol)
   Genes: WP_000086722.1 or EC2733950_RS14125

11. Propionate kinase, EC 2.7.2.1
   ADP + Propanoyl phosphate <=> ATP + Propionate  (cytosol)
   Genes: (EC2733950_RS18960 or WP_001400712.1 or EC2733950_RS14120) or (EC2733950_RS18960 or WP_001295545.1) or (WP_001295545.1 or EC2733950_RS18960)

12. Acetate Coenzyme A Ligase (ADP-Forming), EC 6.2.1.13
   ATP + CoA + Propionate => ADP + phosphate + Propanoyl-CoA  (cytosol)
   Genes: (WP_001505721.1 or EC2733950_RS03525) and (WP_000078239.1 or EC2733950_RS23800)

13. Acetyl Coenzyme A Synthase (Propionate), EC 6.2.1.17
   ATP + CoA + Propionate => AMP + Propanoyl-CoA + Diphosphate  (cytosol)
   Genes: EC2733950_RS03525 or WP_001505721.1

14. 3-Hydroxypropionate Dehydrogenase, EC 1.1.1.59
   3-hydroxypropionate + NAD+ <=> H+ + 3-oxopropanoate + NADH  (cytosol)
   Genes: EC2733950_RS10090

15. 3-Oxopropanoate:NADP+ oxidoreductase (decarboxylating, CoA-acetylating)
   CoA + 3-oxopropanoate + NADP+ <=> H+ + Malonyl-CoA + NADPH  (cytosol)
   Genes: EC2733950_RS20280 or WP_001375360.1

16. Acetoacetyl Coenzyme A:Acetate Coa-Transferase, EC 6.2.1.16
   Acetoacetate + ATP + CoA => Acetoacetyl-CoA + AMP + Diphosphate  (cytosol)
   Genes: unknown gene and (EC2733950_RS11280 or WP_001295492.1)

17. Methylmalonyl-CoA mutase, EC 5.4.99.2
   Succinyl-CoA <=> (R)-methylmalonyl-CoA(5-)  (cytosol)
   Genes: EC2733950_RS17265 or WP_001506232.1

Genes: EC2733950_RS21260, EC2733950_RS10090, EC2733950_RS11280, WP_001295492.1, WP_001505721.1, EC2733950_RS03525, WP_000078239.1, EC2733950_RS23800, EC2733950_RS24880, WP_001505720.1, EC2733950_RS03520, EC2733950_RS03510, WP_000052168.1, WP_001285928.1, EC2733950_RS03515, EC2733950_RS23480, EC2733950_RS17265, WP_001506232.1, EC2733950_RS20280, WP_001375360.1, EC2733950_RS18955, EC2733950_RS06300, EC2733950_RS23210, EC2733950_RS18960, WP_001400712.1, EC2733950_RS14120, WP_001295545.1, EC2733950_RS03570, WP_024169938.1, WP_000086722.1, EC2733950_RS14125

Subsystem: Propanoate metabolism